Starch and sucrose metabolism in Escherichia coli KTE114
Subsystem of AGORA2 Escherichia coli KTE114, a genome-scale metabolic model of Escherichia coli KTE114, version 2.01. It holds 17 reactions and 13 genes.

reaction | equation | compartment | EC | gene rule | PMID
Amylomaltase (maltotriose) | Maltose + maltotriose → D-glucose + Maltotetraose | cytosol | 2.4.1.25 | WC5_RS13325 | -
Amylomaltase (maltotetraose) | Maltose + Maltotetraose → D-glucose + maltopentaose | cytosol | 2.4.1.25 | WC5_RS13325 | -
Amylomaltase (maltopentaose) | Maltose + maltopentaose → D-glucose + Maltohexaose | cytosol | 2.4.1.25 | WC5_RS13325 | -
Amylomaltase (maltohexaose) | Maltose + Maltohexaose → D-glucose + maltoheptaose | cytosol | 2.4.1.25 | WC5_RS13325 | -
Maltodextrin phosphorylase (maltoheptaose) | maltoheptaose + phosphate ⇌ D-Glucose 1-phosphate + Maltohexaose | cytosol | 2.4.1.1 | WC5_RS13330 | -
Maltodextrin phosphorylase (maltopentaose) | maltopentaose + phosphate ⇌ D-Glucose 1-phosphate + Maltotetraose | cytosol | 2.4.1.1 | WC5_RS13330 | -
Maltodextrin phosphorylase (maltohexaose) | Maltohexaose + phosphate ⇌ D-Glucose 1-phosphate + maltopentaose | cytosol | 2.4.1.1 | WC5_RS13330 | -
1,4-beta-D-Glucan glucohydrolase, reversible | cellobiose + H2O ⇌ 2 beta D-glucose | cytosol | 3.2.1.21 | WC5_RS02290 | -
glycogen synthase (ADPGlc) | ADP alpha-D-glucoside(2-) → ADP + Glycogen + H+ | cytosol | 2.4.1.21 | WC5_RS13400 | -
glycogen phosphorylase | Glycogen + phosphate → D-Glucose 1-phosphate | cytosol | - | WC5_RS13330 or WC5_RS13395 | -
Alpha-Glucosidase | H2O + Maltose → 2 D-glucose | cytosol | 3.2.1.20 | WC5_RS10010 | -
maltose O-acetyltransferase | Acetyl-CoA + Maltose ⇌ Acetyl-maltose + CoA | cytosol | 2.3.1.79 | WC5_RS09725 | -
UDPglucose Pyrophosphohydrolase | H2O + UDPglucose → D-Glucose 1-phosphate + 2 H+ + UMP | cytosol | 3.6.1.45, 3.6.1.8, 3.6.1.9 | WC5_RS09620 | -
trehalose-6-phosphate hydrolase | H2O + alpha,alpha-Trehalose 6-phosphate → D-Glucose 6-phosphate + D-glucose | cytosol | 3.2.1.93 | WC5_RS17335 | -
alpha,alpha-trehalose-phosphate synthase (UDP-forming) | D-Glucose 6-phosphate + UDPglucose → H+ + alpha,alpha-Trehalose 6-phosphate + UDP | cytosol | 2.4.1.15 | WC5_RS03400 | -
trehalose-phosphatase | H2O + alpha,alpha-Trehalose 6-phosphate → phosphate + Trehalose | cytosol | 3.1.3.12 | WC5_RS03395 | -
Alpha, Alpha-Trehalase | H2O + Trehalose → 2 D-glucose | cytosol | 3.2.1.28 | WC5_RS03870 or WC5_RS13890 | -

Genes: WC5_RS13325, WC5_RS02290, WC5_RS13330, WC5_RS13395, WC5_RS13400, WC5_RS10010, WC5_RS09725, WC5_RS17335, WC5_RS03395, WC5_RS03400, WC5_RS03870, WC5_RS13890, WC5_RS09620